One subsystem of Model Exported from COBRA Toolbox (hongzhonglu/yeast_GEM_multi_omics_analysis), a genome-scale metabolic model of Saccharomyces cerevisiae S288C: 19 reactions and 10 genes.

reaction | equation | compartment | EC | gene rule | PMID
acetyl-CoA ACP transacylase | acetyl-CoA + ACP1 ⇌ acetyl-ACP + CoA | cytoplasm | - | ACP1 | -
acetyl-CoA carboxylase, reaction | acetyl-CoA + ATP + bicarbonate → ADP + H+ + malonyl-CoA + phosphate | cytoplasm | - | BPL1 and ACC1 | -
fatty-acyl-CoA synthase (n-C16:0CoA) | acetyl-CoA + 21 H+ + 7 malonyl-CoA + 14 NADPH → 7 CO2 + 7 CoA + 7 H2O + 14 NADP(+) + palmitoyl-CoA | cytoplasm | - | FAS1 and FAS2 | -
fatty-acyl-CoA synthase (n-C18:0CoA) | acetyl-CoA + 24 H+ + 8 malonyl-CoA + 16 NADPH → 8 CO2 + 8 CoA + 8 H2O + 16 NADP(+) + stearoyl-CoA | cytoplasm | - | FAS1 and FAS2 | -
fatty-acid--CoA ligase (hexadecanoate) | ATP + CoA + palmitate ⇌ AMP + diphosphate + palmitoyl-CoA | cytoplasm | - | FAA2 | -
malonyl-CoA-ACP transacylase | malonyl-CoA + ACP1 ⇌ carboxyacetyl-ACP + CoA | cytoplasm | - | ACP1 and MCT1 | -
fatty-acid--CoA ligase (dodecanoate), ER membrane | CoA + ATP + laurate ⇌ lauroyl-CoA + AMP + diphosphate | cytoplasm | - | FAA1 | -
fatty-acid--CoA ligase (tetradecanoate), ER membrane | CoA + ATP + myristate ⇌ myristoyl-CoA + AMP + diphosphate | cytoplasm | - | FAA4 or FAA1 | -
fatty-acid--CoA ligase (hexadecanoate), ER membrane | CoA + ATP + palmitate ⇌ palmitoyl-CoA + AMP + diphosphate | cytoplasm | - | FAA4 or FAA1 | -
fatty-acid--CoA ligase (hexadecenoate), ER membrane | CoA + ATP + palmitoleate ⇌ palmitoleoyl-CoA(4-) + AMP + diphosphate | cytoplasm | - | FAA4 or FAA1 | -
fatty-acid--CoA ligase (octadecanoate), ER membrane | CoA + ATP + stearate ⇌ stearoyl-CoA + AMP + diphosphate | cytoplasm | - | FAA4 or FAA1 | -
fatty-acid--CoA ligase (octadecenoate), ER membrane | CoA + ATP + oleate ⇌ oleoyl-CoA + AMP + diphosphate | cytoplasm | - | FAA4 or FAA1 | -
fatty-acid--CoA ligase (dodecanoate), lipid particle | CoA + ATP + laurate ⇌ diphosphate + AMP + lauroyl-CoA | cytoplasm | - | FAA1 | -
fatty-acid--CoA ligase (tetradecanoate), lipid particle | CoA + ATP + myristate ⇌ diphosphate + AMP + myristoyl-CoA | cytoplasm | - | FAA4 or FAA1 | -
fatty-acid--CoA ligase (hexadecanoate), lipid particle | CoA + ATP + palmitate ⇌ diphosphate + AMP + palmitoyl-CoA | cytoplasm | - | FAA4 or FAA1 | -
fatty-acid--CoA ligase (hexadecenoate), lipid particle | CoA + ATP + palmitoleate ⇌ diphosphate + AMP + palmitoleoyl-CoA(4-) | cytoplasm | - | FAA4 or FAA1 | -
fatty-acid--CoA ligase (octadecanoate), lipid particle | CoA + ATP + stearate ⇌ diphosphate + AMP + stearoyl-CoA | cytoplasm | - | FAA4 or FAA1 | -
fatty-acid--CoA ligase (octadecenoate), lipid particle | CoA + ATP + oleate ⇌ diphosphate + AMP + oleoyl-CoA | cytoplasm | - | FAA4 or FAA1 | -
long-chain-fatty-acid---CoA ligase | ATP + CoA + (9Z,12Z)-octadecadienoate → AMP + diphosphate + trans-2,cis-9-octadecadienoyl-CoA | cytoplasm | - | FAA1 or FAA2 or FAA4 or FAA3 | -

Genes: ACP1, BPL1, ACC1, FAA2, MCT1, FAS1, FAS2, FAA1, FAA4, FAA3

Subsystem: Fatty acid biosynthesis